Pathway: Biosynthesis of secondary metabolites - Eikenella corrodens (part 1 of 2)
KEGG pathway ecor01110
Organism: Eikenella corrodens (Prokaryotes > Bacteria > Betaproteobacteria > Eikenella)
The steps and any description are KEGG's general ones. This genome's genes are matched to them by orthology.
Class: Pathway map

## Valine/isoleucine biosynthesis, pyruvate => valine / 2-oxobutanoate => isoleucine (module M00019, complete in this genome)
(1) Pyruvate <=> (S)-2-Acetolactate. (S)-2-Acetolactate + CO2 <=> 2 Pyruvate (R00226, EC 2.2.1.6). Catalysed by acetolactate synthase I/II/III large subunit: ilvI (SAMEA4412678_1673); acetolactate synthase I/III small subunit: ilvH (SAMEA4412678_1674).
(2) (S)-2-Acetolactate <=> 3-Hydroxy-3-methyl-2-oxobutanoic acid (R05071, EC 1.1.1.86). Catalysed by ketol-acid reductoisomerase: ilvC (SAMEA4412678_1254).
(3) 3-Hydroxy-3-methyl-2-oxobutanoic acid <=> (R)-2,3-Dihydroxy-3-methylbutanoate. (R)-2,3-Dihydroxy-3-methylbutanoate + NADP+ <=> 3-Hydroxy-3-methyl-2-oxobutanoic acid + NADPH + H+ (R04440, EC 1.1.1.86). Catalysed by ketol-acid reductoisomerase: ilvC.
  Alternative to steps 2-3: (S)-2-Acetolactate => (R)-2,3-Dihydroxy-3-methylbutanoate. (R)-2,3-Dihydroxy-3-methylbutanoate + NADP+ <=> (S)-2-Acetolactate + NADPH + H+ (R04439, EC 1.1.1.86). Catalysed by ketol-acid reductoisomerase: ilvC.
(4) (R)-2,3-Dihydroxy-3-methylbutanoate <=> 3-Methyl-2-oxobutanoic acid. (R)-2,3-Dihydroxy-3-methylbutanoate <=> 3-Methyl-2-oxobutanoic acid + H2O (R04441, EC 4.2.1.9). Catalysed by dihydroxy-acid dehydratase: ilvD (SAMEA4412678_1431).
(5) 3-Methyl-2-oxobutanoic acid <=> L-Valine. L-Valine + 2-Oxoglutarate <=> 3-Methyl-2-oxobutanoic acid + L-Glutamate (R01214, EC 2.6.1.42). Catalysed by branched-chain amino acid aminotransferase: ilvK (SAMEA4412678_2147).
(6) New starting compound: 2-Oxobutanoate <=> (S)-2-Aceto-2-hydroxybutanoate. Pyruvate + 2-Oxobutanoate <=> (S)-2-Aceto-2-hydroxybutanoate + CO2 (R08648, EC 2.2.1.6). Catalysed by acetolactate synthase I/II/III large subunit: ilvI; acetolactate synthase I/III small subunit: ilvH.
(7) (S)-2-Aceto-2-hydroxybutanoate <=> (R)-3-Hydroxy-3-methyl-2-oxopentanoate (R05069, EC 1.1.1.86). Catalysed by ketol-acid reductoisomerase: ilvC.
(8) (R)-3-Hydroxy-3-methyl-2-oxopentanoate <=> (R)-2,3-Dihydroxy-3-methylpentanoate. (R)-2,3-Dihydroxy-3-methylpentanoate + NADP+ <=> (R)-3-Hydroxy-3-methyl-2-oxopentanoate + NADPH + H+ (R05068, EC 1.1.1.86). Catalysed by ketol-acid reductoisomerase: ilvC.
(9) (R)-2,3-Dihydroxy-3-methylpentanoate <=> (S)-3-Methyl-2-oxopentanoic acid. (R)-2,3-Dihydroxy-3-methylpentanoate <=> (S)-3-Methyl-2-oxopentanoic acid + H2O (R05070, EC 4.2.1.9). Catalysed by dihydroxy-acid dehydratase: ilvD.
(10) (S)-3-Methyl-2-oxopentanoic acid <=> L-Isoleucine. L-Isoleucine + 2-Oxoglutarate <=> (S)-3-Methyl-2-oxopentanoic acid + L-Glutamate (R02199, EC 2.6.1.42). Catalysed by branched-chain amino acid aminotransferase: ilvK.

## Heme biosynthesis, plants and bacteria, glutamate => heme (module M00121, complete in this genome)
(1) L-Glutamate <=> L-Glutamyl-tRNA(Glu). tRNA(Glu) + L-Glutamate + ATP <=> L-Glutamyl-tRNA(Glu) + Diphosphate + AMP (R05578, EC 6.1.1.17). Catalysed by glutamyl-tRNA synthetase: gltX (SAMEA4412678_2083).
(2) L-Glutamyl-tRNA(Glu) <=> (S)-4-Amino-5-oxopentanoate. L-Glutamyl-tRNA(Glu) + NADPH + H+ <=> (S)-4-Amino-5-oxopentanoate + tRNA(Glu) + NADP+ (R04109, EC 1.2.1.70). Catalysed by glutamyl-tRNA reductase: hemA (SAMEA4412678_0995).
(3) (S)-4-Amino-5-oxopentanoate <=> 5-Aminolevulinate. 5-Aminolevulinate <=> (S)-4-Amino-5-oxopentanoate (R02272, EC 5.4.3.8). Catalysed by glutamate-1-semialdehyde 2,1-aminomutase: hemL (SAMEA4412678_0999).
(4) 5-Aminolevulinate <=> Porphobilinogen. 2 5-Aminolevulinate <=> Porphobilinogen + 2 H2O (R00036, EC 4.2.1.24). Catalysed by porphobilinogen synthase: hemB (SAMEA4412678_0801).
(5) Porphobilinogen <=> Hydroxymethylbilane. 4 Porphobilinogen + H2O <=> Hydroxymethylbilane + 4 Ammonia (R00084, EC 2.5.1.61). Catalysed by hydroxymethylbilane synthase: hemC (SAMEA4412678_0398).
(6) Hydroxymethylbilane <=> Uroporphyrinogen III. Hydroxymethylbilane <=> Uroporphyrinogen III + H2O (R03165, EC 4.2.1.75). Catalysed by uroporphyrinogen-III synthase: SAMEA4412678_1732.
(7) Uroporphyrinogen III <=> Coproporphyrinogen III. Uroporphyrinogen III <=> Coproporphyrinogen III + 4 CO2 (R03197, EC 4.1.1.37). Catalysed by uroporphyrinogen decarboxylase: hemE (SAMEA4412678_1889).
(8) Coproporphyrinogen III <=> Protoporphyrinogen IX. Coproporphyrinogen III + 2 S-Adenosyl-L-methionine <=> Protoporphyrinogen IX + 2 CO2 + 2 L-Methionine + 2 5'-Deoxyadenosine (R06895, EC 1.3.98.3). Catalysed by oxygen-independent coproporphyrinogen III oxidase: hemN_3 (SAMEA4412678_0896).
(9) Protoporphyrinogen IX => Protoporphyrin. Protoporphyrinogen IX + 3 Acceptor <=> Protoporphyrin + 3 Reduced acceptor (R12605, EC 1.3.99.-). Catalysed by protoporphyrinogen IX oxidase: SAMEA4412678_0136.
(10) Protoporphyrin <=> Heme. Protoporphyrin + Fe2+ <=> Heme + 2 H+ (R00310, EC 4.98.1.1). Catalysed by protoporphyrin/coproporphyrin ferrochelatase: hemH (SAMEA4412678_1658).

## Ubiquinone biosynthesis, O2-independent, prokaryotes, chorismate (+ polyprenyl-PP) => ubiquinol (module M00989, complete in this genome)
(1) Chorismate <=> 4-Hydroxybenzoate. 4-Hydroxybenzoate + Pyruvate <=> Chorismate (R01302, EC 4.1.3.40). Catalysed by chorismate lyase: SAMEA4412678_1951.
(2) 4-Hydroxybenzoate + all-trans-Polyprenyl diphosphate <=> 4-Hydroxy-3-polyprenylbenzoate. all-trans-Polyprenyl diphosphate + 4-Hydroxybenzoate <=> 4-Hydroxy-3-polyprenylbenzoate + Diphosphate (R05000, EC 2.5.1.39). Catalysed by 4-hydroxybenzoate polyprenyltransferase: ubiA (SAMEA4412678_1952).
(3) 4-Hydroxy-3-polyprenylbenzoate <=> 2-Polyprenylphenol. 2-Polyprenylphenol + CO2 <=> 4-Hydroxy-3-polyprenylbenzoate (R04985, EC 4.1.1.98). Catalysed by 4-hydroxy-3-polyprenylbenzoate decarboxylase: ubiD (SAMEA4412678_1318); flavin prenyltransferase: bsdB_1 (SAMEA4412678_0126), bsdB_2 (SAMEA4412678_0327).
(4) 2-Polyprenylphenol <=> 2-Polyprenyl-6-hydroxyphenol. 2-Polyprenylphenol + Prephenate + Acceptor <=> 2-Polyprenyl-6-hydroxyphenol + Phenylpyruvate + CO2 + Reduced acceptor (R13439, EC 1.97.1.15). Catalysed by 2-(all-trans-polyprenyl)phenol 6-hydroxylase (prephenate) UbiU: yhbU_2 (SAMEA4412678_1868); 2-(all-trans-polyprenyl)phenol 6-hydroxylase (prephenate) UbiV: SAMEA4412678_1872.
(5) 2-Polyprenyl-6-hydroxyphenol <=> 2-Polyprenyl-6-methoxyphenol. 2-Polyprenyl-6-hydroxyphenol + S-Adenosyl-L-methionine <=> 2-Polyprenyl-6-methoxyphenol + S-Adenosyl-L-homocysteine (R08769, EC 2.1.1.222). Catalysed by 2-polyprenyl-6-hydroxyphenyl methylase / 3-demethylubiquinone-9 3-methyltransferase: ubiG (SAMEA4412678_1244).
(6) 2-Polyprenyl-6-methoxyphenol <=> 2-Methoxy-6-all-trans-polyprenyl-1,4-benzoquinol. 2-Polyprenyl-6-methoxyphenol + Prephenate + Acceptor <=> 2-Methoxy-6-all-trans-polyprenyl-1,4-benzoquinol + Phenylpyruvate + CO2 + Reduced acceptor (R13440, EC 1.97.1.15). Catalysed by 2-(all-trans-polyprenyl)phenol 6-hydroxylase (prephenate) UbiU: yhbU_2; 2-(all-trans-polyprenyl)phenol 6-hydroxylase (prephenate) UbiV: SAMEA4412678_1872.
(7) 2-Methoxy-6-all-trans-polyprenyl-1,4-benzoquinol <=> 5-Methoxy-2-methyl-3-(all-trans-polyprenyl)benzene-1,4-diol. S-Adenosyl-L-methionine + 2-Methoxy-6-all-trans-polyprenyl-1,4-benzoquinol <=> S-Adenosyl-L-homocysteine + 5-Methoxy-2-methyl-3-(all-trans-polyprenyl)benzene-1,4-diol (R09737, EC 2.1.1.201). Catalysed by demethylmenaquinone methyltransferase / 2-methoxy-6-polyprenyl-1,4-benzoquinol methylase: ubiE_1 (SAMEA4412678_0114).
(8) 5-Methoxy-2-methyl-3-(all-trans-polyprenyl)benzene-1,4-diol <=> 3-Demethylubiquinol. 5-Methoxy-2-methyl-3-(all-trans-polyprenyl)benzene-1,4-diol + Prephenate + Acceptor <=> 3-Demethylubiquinol + Phenylpyruvate + CO2 + Reduced acceptor (R13441, EC 1.97.1.15). Catalysed by 2-(all-trans-polyprenyl)phenol 6-hydroxylase (prephenate) UbiU: yhbU_2; 2-(all-trans-polyprenyl)phenol 6-hydroxylase (prephenate) UbiV: SAMEA4412678_1872.
(9) 3-Demethylubiquinol <=> Ubiquinol. S-Adenosyl-L-methionine + 3-Demethylubiquinol <=> S-Adenosyl-L-homocysteine + Ubiquinol (R12657, EC 2.1.1.64). Catalysed by 2-polyprenyl-6-hydroxyphenyl methylase / 3-demethylubiquinone-9 3-methyltransferase: ubiG.

## Shikimate pathway, phosphoenolpyruvate + erythrose-4P => chorismate (module M00022, complete in this genome)
(1) Phosphoenolpyruvate + D-Erythrose 4-phosphate <=> 2-Dehydro-3-deoxy-D-arabino-heptonate 7-phosphate. Phosphoenolpyruvate + D-Erythrose 4-phosphate + H2O <=> 2-Dehydro-3-deoxy-D-arabino-heptonate 7-phosphate + Orthophosphate (R01826, EC 2.5.1.54). Catalysed by 3-deoxy-7-phosphoheptulonate synthase: aroG (SAMEA4412678_2021).
(2) 2-Dehydro-3-deoxy-D-arabino-heptonate 7-phosphate <=> 3-Dehydroquinate. 2-Dehydro-3-deoxy-D-arabino-heptonate 7-phosphate <=> 3-Dehydroquinate + Orthophosphate (R03083, EC 4.2.3.4). Catalysed by 3-dehydroquinate synthase: aroB (SAMEA4412678_0246).
(3) 3-Dehydroquinate <=> 3-Dehydroshikimate. 3-Dehydroquinate <=> 3-Dehydroshikimate + H2O (R03084, EC 4.2.1.10). Catalysed by 3-dehydroquinate dehydratase II: aroQ (SAMEA4412678_1042).
(4) 3-Dehydroshikimate <=> Shikimate. Shikimate + NADP+ <=> 3-Dehydroshikimate + NADPH + H+ (R02413, EC 1.1.1.25). Catalysed by shikimate dehydrogenase: aroE (SAMEA4412678_0231).
(5) Shikimate <=> Shikimate 3-phosphate. ATP + Shikimate <=> ADP + Shikimate 3-phosphate (R02412, EC 2.7.1.71). Catalysed by shikimate kinase: aroK (SAMEA4412678_0247).
(6) Shikimate 3-phosphate <=> 5-O-(1-Carboxyvinyl)-3-phosphoshikimate. Phosphoenolpyruvate + Shikimate 3-phosphate <=> Orthophosphate + 5-O-(1-Carboxyvinyl)-3-phosphoshikimate (R03460, EC 2.5.1.19). Catalysed by 3-phosphoshikimate 1-carboxyvinyltransferase: aroA (SAMEA4412678_1392).
(7) 5-O-(1-Carboxyvinyl)-3-phosphoshikimate <=> Chorismate. 5-O-(1-Carboxyvinyl)-3-phosphoshikimate <=> Chorismate + Orthophosphate (R01714, EC 4.2.3.5). Catalysed by chorismate synthase: aroC (SAMEA4412678_0212).

## Tryptophan biosynthesis, chorismate => tryptophan (module M00023, complete in this genome)
(1) Chorismate <=> Anthranilate. Chorismate + Ammonia <=> Anthranilate + Pyruvate + H2O (R00985, EC 4.1.3.27). Catalysed by anthranilate synthase component I: trpE (SAMEA4412678_1436); anthranilate synthase component II: trpG (SAMEA4412678_0368). Alternatively: Chorismate + L-Glutamine <=> Anthranilate + Pyruvate + L-Glutamate (R00986, EC 4.1.3.27). Catalysed by anthranilate synthase component I: trpE; anthranilate synthase component II: trpG.
(2) Anthranilate <=> N-(5-Phospho-D-ribosyl)anthranilate. N-(5-Phospho-D-ribosyl)anthranilate + Diphosphate <=> Anthranilate + 5-Phospho-alpha-D-ribose 1-diphosphate (R01073, EC 2.4.2.18). Catalysed by anthranilate phosphoribosyltransferase: trpD (SAMEA4412678_0371).
(3) N-(5-Phospho-D-ribosyl)anthranilate <=> 1-(2-Carboxyphenylamino)-1-deoxy-D-ribulose 5-phosphate (R03509, EC 5.3.1.24). Catalysed by phosphoribosylanthranilate isomerase: trpF (SAMEA4412678_1541).
(4) 1-(2-Carboxyphenylamino)-1-deoxy-D-ribulose 5-phosphate <=> Indoleglycerol phosphate. 1-(2-Carboxyphenylamino)-1-deoxy-D-ribulose 5-phosphate <=> Indoleglycerol phosphate + CO2 + H2O (R03508, EC 4.1.1.48). Catalysed by indole-3-glycerol phosphate synthase: trpC (SAMEA4412678_0572).
(5) Indoleglycerol phosphate <=> L-Tryptophan. L-Serine + Indoleglycerol phosphate <=> L-Tryptophan + D-Glyceraldehyde 3-phosphate + H2O (R02722, EC 4.2.1.20). Catalysed by tryptophan synthase alpha chain: trpA (SAMEA4412678_0097); tryptophan synthase beta chain: trpB_1 (SAMEA4412678_1037), trpB_2 (SAMEA4412678_2072).

## Threonine biosynthesis, aspartate => homoserine => threonine (module M00018, complete in this genome)
(1) L-Aspartate <=> 4-Phospho-L-aspartate. ATP + L-Aspartate <=> ADP + 4-Phospho-L-aspartate (R00480, EC 2.7.2.4). Catalysed by aspartate kinase: lysC (SAMEA4412678_0236).
(2) 4-Phospho-L-aspartate <=> L-Aspartate 4-semialdehyde. L-Aspartate 4-semialdehyde + Orthophosphate + NADP+ <=> 4-Phospho-L-aspartate + NADPH + H+ (R02291, EC 1.2.1.11). Catalysed by aspartate-semialdehyde dehydrogenase: asd (SAMEA4412678_1895).
(3) L-Aspartate 4-semialdehyde <=> L-Homoserine. L-Homoserine + NAD+ <=> L-Aspartate 4-semialdehyde + NADH + H+ (R01773, EC 1.1.1.3). Catalysed by homoserine dehydrogenase: hom (SAMEA4412678_0029). Alternatively: L-Homoserine + NADP+ <=> L-Aspartate 4-semialdehyde + NADPH + H+ (R01775, EC 1.1.1.3). Catalysed by homoserine dehydrogenase: hom.
(4) L-Homoserine <=> O-Phospho-L-homoserine. ATP + L-Homoserine <=> ADP + O-Phospho-L-homoserine (R01771, EC 2.7.1.39). Catalysed by homoserine kinase type II: thrB (SAMEA4412678_0746).
(5) O-Phospho-L-homoserine <=> L-Threonine. O-Phospho-L-homoserine + H2O <=> L-Threonine + Orthophosphate (R01466, EC 4.2.3.1). Catalysed by threonine synthase: thrC (SAMEA4412678_0140).

## Leucine biosynthesis, 2-oxoisovalerate => 2-oxoisocaproate (module M00432, complete in this genome)
(1) 3-Methyl-2-oxobutanoic acid + Acetyl-CoA <=> alpha-Isopropylmalate. alpha-Isopropylmalate + CoA <=> Acetyl-CoA + 3-Methyl-2-oxobutanoic acid + H2O (R01213, EC 2.3.3.13). Catalysed by 2-isopropylmalate synthase: leuA (SAMEA4412678_1906).
(2) alpha-Isopropylmalate <=> (2R,3S)-3-Isopropylmalate. alpha-Isopropylmalate <=> 2-Isopropylmaleate + H2O (R03968, EC 4.2.1.33). Catalysed by 3-isopropylmalate/(R)-2-methylmalate dehydratase large subunit: leuC (SAMEA4412678_0199); 3-isopropylmalate/(R)-2-methylmalate dehydratase small subunit: leuD1 (SAMEA4412678_0203). Then: (2R,3S)-3-Isopropylmalate <=> 2-Isopropylmaleate + H2O (R04001, EC 4.2.1.33). Catalysed by 3-isopropylmalate/(R)-2-methylmalate dehydratase large subunit: leuC; 3-isopropylmalate/(R)-2-methylmalate dehydratase small subunit: leuD1.
(3) (2R,3S)-3-Isopropylmalate => 4-Methyl-2-oxopentanoate. (2R,3S)-3-Isopropylmalate + NAD+ <=> (2S)-2-Isopropyl-3-oxosuccinate + NADH + H+ (R04426, EC 1.1.1.85). Catalysed by 3-isopropylmalate dehydrogenase: leuB (SAMEA4412678_0210). Then: 4-Methyl-2-oxopentanoate + CO2 <=> (2S)-2-Isopropyl-3-oxosuccinate (R01652). Non-enzymatic.

## dTDP-L-Rha biosynthesis, Glc-1P => dTDP-L-Rha (module M00793, complete in this genome)
(1) D-Glucose 1-phosphate <=> dTDP-glucose. dTTP + D-Glucose 1-phosphate <=> Diphosphate + dTDP-glucose (R02328, EC 2.7.7.24). Catalysed by glucose-1-phosphate thymidylyltransferase: rmlA2 (SAMEA4412678_0552).
(2) dTDP-glucose <=> dTDP-4-oxo-6-deoxy-D-glucose. dTDP-glucose <=> dTDP-4-oxo-6-deoxy-D-glucose + H2O (R06513, EC 4.2.1.46). Catalysed by dTDP-glucose 4,6-dehydratase: rffG (SAMEA4412678_0550).
(3) dTDP-4-oxo-6-deoxy-D-glucose <=> dTDP-4-dehydro-beta-L-rhamnose (R06514, EC 5.1.3.13). Catalysed by dTDP-4-dehydrorhamnose 3,5-epimerase: rfbC_1 (SAMEA4412678_0556), rfbC_2 (SAMEA4412678_1627).
(4) dTDP-4-dehydro-beta-L-rhamnose <=> dTDP-L-rhamnose. dTDP-L-rhamnose + NADP+ <=> dTDP-4-dehydro-beta-L-rhamnose + NADPH + H+ (R02777, EC 1.1.1.133). Catalysed by dTDP-4-dehydrorhamnose reductase: rfbD (SAMEA4412678_0557).

## Phenylalanine biosynthesis, chorismate => phenylpyruvate => phenylalanine (module M00024, complete in this genome)
(1) Chorismate <=> Prephenate (R01715, EC 5.4.99.5). Catalysed by chorismate mutase / prephenate dehydratase: pheA (SAMEA4412678_0196).
(2) Prephenate <=> Phenylpyruvate. Prephenate <=> Phenylpyruvate + H2O + CO2 (R01373, EC 4.2.1.51). Catalysed by chorismate mutase / prephenate dehydratase: pheA.
(3) Phenylpyruvate <=> L-Phenylalanine. L-Phenylalanine + 2-Oxoglutarate <=> Phenylpyruvate + L-Glutamate (R00694, EC 2.6.1.57). Catalysed by aromatic-amino-acid transaminase: tyrB (SAMEA4412678_1631).

## Cysteine biosynthesis, serine => cysteine (module M00021, complete in this genome)
(1) L-Serine <=> O-Acetyl-L-serine. L-Serine + Acetyl-CoA <=> O-Acetyl-L-serine + CoA (R00586, EC 2.3.1.30). Catalysed by serine O-acetyltransferase: cysE (SAMEA4412678_0134).
(2) O-Acetyl-L-serine + Hydrogen sulfide <=> L-Cysteine. O-Acetyl-L-serine + Hydrogen sulfide <=> L-Cysteine + Acetate (R00897, EC 2.5.1.47). Catalysed by cysteine synthase: cysK (SAMEA4412678_0074).

## Riboflavin biosynthesis, plants and bacteria, GTP => riboflavin/FMN/FAD (module M00125, partly present)
(1) GTP <=> 2,5-Diamino-6-(5-phospho-D-ribosylamino)pyrimidin-4(3H)-one. GTP + 4 H2O <=> Formate + 2,5-Diamino-6-(5-phospho-D-ribosylamino)pyrimidin-4(3H)-one + 2 Orthophosphate (R00425, EC 3.5.4.25). Catalysed by GTP cyclohydrolase II: ribA (SAMEA4412678_2078); 3,4-dihydroxy 2-butanone 4-phosphate synthase / GTP cyclohydrolase II: ribBA (SAMEA4412678_1611).
(2) 2,5-Diamino-6-(5-phospho-D-ribosylamino)pyrimidin-4(3H)-one <=> 5-Amino-6-(5'-phosphoribosylamino)uracil. 2,5-Diamino-6-(5-phospho-D-ribosylamino)pyrimidin-4(3H)-one + H2O <=> 5-Amino-6-(5'-phosphoribosylamino)uracil + Ammonia (R03459, EC 3.5.4.26). Catalysed by diaminohydroxyphosphoribosylaminopyrimidine deaminase / 5-amino-6-(5-phosphoribosylamino)uracil reductase: ribD (SAMEA4412678_2062).
(3) 5-Amino-6-(5'-phosphoribosylamino)uracil <=> 5-Amino-6-(5'-phospho-D-ribitylamino)uracil. 5-Amino-6-(5'-phospho-D-ribitylamino)uracil + NADP+ <=> 5-Amino-6-(5'-phosphoribosylamino)uracil + NADPH + H+ (R03458, EC 1.1.1.193). Catalysed by diaminohydroxyphosphoribosylaminopyrimidine deaminase / 5-amino-6-(5-phosphoribosylamino)uracil reductase: ribD.
(4) 5-Amino-6-(5'-phospho-D-ribitylamino)uracil <=> 5-Amino-6-(1-D-ribitylamino)uracil. Reaction R07280. No gene is listed for this step.
(5) New starting compound: D-Ribulose 5-phosphate <=> L-3,4-Dihydroxybutan-2-one 4-phosphate. D-Ribulose 5-phosphate <=> L-3,4-Dihydroxybutan-2-one 4-phosphate + Formate (R07281, EC 4.1.99.12). Catalysed by 3,4-dihydroxy 2-butanone 4-phosphate synthase / GTP cyclohydrolase II: ribBA.
(6) 5-Amino-6-(1-D-ribitylamino)uracil + L-3,4-Dihydroxybutan-2-one 4-phosphate <=> 6,7-Dimethyl-8-(D-ribityl)lumazine. 5-Amino-6-(1-D-ribitylamino)uracil + L-3,4-Dihydroxybutan-2-one 4-phosphate <=> 6,7-Dimethyl-8-(D-ribityl)lumazine + 2 H2O + Orthophosphate (R04457, EC 2.5.1.78). Catalysed by 6,7-dimethyl-8-ribityllumazine synthase: ribH (SAMEA4412678_1821).
(7) 6,7-Dimethyl-8-(D-ribityl)lumazine <=> Riboflavin. 2 6,7-Dimethyl-8-(D-ribityl)lumazine <=> Riboflavin + 5-Amino-6-(1-D-ribitylamino)uracil (R00066, EC 2.5.1.9). Catalysed by riboflavin synthase: ribE (SAMEA4412678_1154).
(8) Riboflavin <=> FMN. ATP + Riboflavin <=> ADP + FMN (R00549, EC 2.7.1.26). Catalysed by riboflavin kinase / FMN adenylyltransferase: ribF (SAMEA4412678_1282).
(9) FMN <=> FAD. ATP + FMN <=> Diphosphate + FAD (R00161, EC 2.7.7.2). Catalysed by riboflavin kinase / FMN adenylyltransferase: ribF.

## C5 isoprenoid biosynthesis, non-mevalonate pathway (module M00096, partly present)
(1) D-Glyceraldehyde 3-phosphate + Pyruvate <=> 1-Deoxy-D-xylulose 5-phosphate. Pyruvate + D-Glyceraldehyde 3-phosphate <=> 1-Deoxy-D-xylulose 5-phosphate + CO2 (R05636, EC 2.2.1.7). Catalysed by 1-deoxy-D-xylulose-5-phosphate synthase: dxs (SAMEA4412678_1498).
(2) 1-Deoxy-D-xylulose 5-phosphate <=> 2-C-Methyl-D-erythritol 4-phosphate. 2-C-Methyl-D-erythritol 4-phosphate + NADP+ <=> 1-Deoxy-D-xylulose 5-phosphate + NADPH + H+ (R05688, EC 1.1.1.267). Catalysed by 1-deoxy-D-xylulose-5-phosphate reductoisomerase: dxr (SAMEA4412678_1272).
(3) 2-C-Methyl-D-erythritol 4-phosphate <=> 4-(Cytidine 5'-diphospho)-2-C-methyl-D-erythritol. 2-C-Methyl-D-erythritol 4-phosphate + CTP <=> 4-(Cytidine 5'-diphospho)-2-C-methyl-D-erythritol + Diphosphate (R05633, EC 2.7.7.60). Catalysed by 2-C-methyl-D-erythritol 4-phosphate cytidylyltransferase: ispD (SAMEA4412678_0286).
(4) 4-(Cytidine 5'-diphospho)-2-C-methyl-D-erythritol <=> 2-Phospho-4-(cytidine 5'-diphospho)-2-C-methyl-D-erythritol. 4-(Cytidine 5'-diphospho)-2-C-methyl-D-erythritol + ATP <=> 2-Phospho-4-(cytidine 5'-diphospho)-2-C-methyl-D-erythritol + ADP (R05634, EC 2.7.1.148). Catalysed by 4-diphosphocytidyl-2-C-methyl-D-erythritol kinase: ispE (SAMEA4412678_1083).
(5) 2-Phospho-4-(cytidine 5'-diphospho)-2-C-methyl-D-erythritol <=> 2-C-Methyl-D-erythritol 2,4-cyclodiphosphate. 2-Phospho-4-(cytidine 5'-diphospho)-2-C-methyl-D-erythritol <=> 2-C-Methyl-D-erythritol 2,4-cyclodiphosphate + CMP (R05637, EC 4.6.1.12). Catalysed by 2-C-methyl-D-erythritol 2,4-cyclodiphosphate synthase: ispF (SAMEA4412678_2077).
(6) 2-C-Methyl-D-erythritol 2,4-cyclodiphosphate <=> 1-Hydroxy-2-methyl-2-butenyl 4-diphosphate. 2-C-Methyl-D-erythritol 2,4-cyclodiphosphate + 2 Reduced ferredoxin <=> 1-Hydroxy-2-methyl-2-butenyl 4-diphosphate + H2O + 2 Oxidized ferredoxin (R08689, EC 1.17.7.1). Catalysed by (E)-4-hydroxy-3-methylbut-2-enyl-diphosphate synthase: ispG (SAMEA4412678_0920). Alternatively: 1-Hydroxy-2-methyl-2-butenyl 4-diphosphate + H2O + Oxidized flavodoxin <=> 2-C-Methyl-D-erythritol 2,4-cyclodiphosphate + Reduced flavodoxin (R10859, EC 1.17.7.3). Catalysed by (E)-4-hydroxy-3-methylbut-2-enyl-diphosphate synthase: ispG.
(7) 1-Hydroxy-2-methyl-2-butenyl 4-diphosphate <=> Isopentenyl diphosphate. 1-Hydroxy-2-methyl-2-butenyl 4-diphosphate + 2 Reduced ferredoxin + 2 H+ <=> Isopentenyl diphosphate + 2 Oxidized ferredoxin + H2O (R05884, EC 1.17.7.4). Catalysed by 4-hydroxy-3-methylbut-2-en-1-yl diphosphate reductase: ispH (SAMEA4412678_1464).
(8) Isopentenyl diphosphate <=> Dimethylallyl diphosphate. Reaction R01123. No gene is listed for this step.

## Lysine biosynthesis, DAP aminotransferase pathway, aspartate => lysine (module M00527, partly present)
(1) L-Aspartate <=> 4-Phospho-L-aspartate. Reaction R00480 (lysC), as in step 1 of module M00018.
(2) 4-Phospho-L-aspartate <=> L-Aspartate 4-semialdehyde. Reaction R02291 (asd), as in step 2 of module M00018.
(3) L-Aspartate 4-semialdehyde <=> (2S,4S)-4-Hydroxy-2,3,4,5-tetrahydrodipicolinate. L-Aspartate 4-semialdehyde + Pyruvate <=> (2S,4S)-4-Hydroxy-2,3,4,5-tetrahydrodipicolinate + H2O (R10147, EC 4.3.3.7). Catalysed by 4-hydroxy-tetrahydrodipicolinate synthase: dapA (SAMEA4412678_1990).
(4) (2S,4S)-4-Hydroxy-2,3,4,5-tetrahydrodipicolinate <=> 2,3,4,5-Tetrahydrodipicolinate. 2,3,4,5-Tetrahydrodipicolinate + NAD+ + H2O <=> (2S,4S)-4-Hydroxy-2,3,4,5-tetrahydrodipicolinate + NADH + H+ (R04198, EC 1.17.1.8). Catalysed by 4-hydroxy-tetrahydrodipicolinate reductase: dapB (SAMEA4412678_1442). Alternatively: 2,3,4,5-Tetrahydrodipicolinate + NADP+ + H2O <=> (2S,4S)-4-Hydroxy-2,3,4,5-tetrahydrodipicolinate + NADPH + H+ (R04199, EC 1.17.1.8). Catalysed by 4-hydroxy-tetrahydrodipicolinate reductase: dapB.
(5) 2,3,4,5-Tetrahydrodipicolinate <=> LL-2,6-Diaminoheptanedioate. Reaction R07613. No gene is listed for this step.
(6) LL-2,6-Diaminoheptanedioate <=> meso-2,6-Diaminoheptanedioate (R02735, EC 5.1.1.7). Catalysed by diaminopimelate epimerase: dapF (SAMEA4412678_0456).
(7) meso-2,6-Diaminoheptanedioate <=> L-Lysine. Reaction R00451. No gene is listed for this step.

## Pantothenate biosynthesis, valine/L-aspartate => pantothenate (module M00119, partly present)
(1) L-Valine <=> 3-Methyl-2-oxobutanoic acid. Reaction R01214 (ilvK), as in step 5 of module M00019.
(2) 3-Methyl-2-oxobutanoic acid <=> 2-Dehydropantoate. 5,10-Methylenetetrahydrofolate + 3-Methyl-2-oxobutanoic acid + H2O <=> Tetrahydrofolate + 2-Dehydropantoate (R01226, EC 2.1.2.11). Catalysed by 3-methyl-2-oxobutanoate hydroxymethyltransferase: panB (SAMEA4412678_0078).
(3) 2-Dehydropantoate <=> (R)-Pantoate. Reaction R02472. No gene is listed for this step.
(4) New starting compound: L-Aspartate <=> beta-Alanine. L-Aspartate <=> beta-Alanine + CO2 (R00489, EC 4.1.1.11). Catalysed by aspartate 1-decarboxylase: panD (SAMEA4412678_1027).
(5) (R)-Pantoate + beta-Alanine <=> Pantothenate. ATP + (R)-Pantoate + beta-Alanine <=> AMP + Diphosphate + Pantothenate (R02473, EC 6.3.2.1). Catalysed by pantoate--beta-alanine ligase: panC (SAMEA4412678_1947).

## Ornithine-ammonia cycle (module M00978, partly present)
(1) Ammonia <=> L-Glutamine. ATP + L-Glutamate + Ammonia <=> ADP + Orthophosphate + L-Glutamine (R00253, EC 6.3.1.2). Catalysed by glutamine synthetase: glnA (SAMEA4412678_1703).
(2) L-Glutamine <=> Carbamoyl phosphate. 2 ATP + L-Glutamine + HCO3- + H2O <=> 2 ADP + Orthophosphate + L-Glutamate + Carbamoyl phosphate (R00575, EC 6.3.5.5). Catalysed by carbamoyl-phosphate synthase large subunit: carB (SAMEA4412678_1189); carbamoyl-phosphate synthase small subunit: carA (SAMEA4412678_1561).
(3) Carbamoyl phosphate <=> L-Citrulline. Reaction R01398. No gene is listed for this step.
(4) L-Citrulline <=> N-(L-Arginino)succinate. ATP + L-Citrulline + L-Aspartate <=> AMP + Diphosphate + N-(L-Arginino)succinate (R01954, EC 6.3.4.5). Catalysed by argininosuccinate synthase: argG (SAMEA4412678_0411).
(5) N-(L-Arginino)succinate <=> L-Arginine. N-(L-Arginino)succinate <=> Fumarate + L-Arginine (R01086, EC 4.3.2.1). Catalysed by argininosuccinate lyase: argH (SAMEA4412678_0130).
(6) L-Arginine <=> CO2 + Ammonia. Reaction R13308. No gene is listed for this step.

## C10-C20 isoprenoid biosynthesis, bacteria (module M00364, partly present)
(1) Dimethylallyl diphosphate + Isopentenyl diphosphate <=> Geranyl diphosphate. Dimethylallyl diphosphate + Isopentenyl diphosphate <=> Diphosphate + Geranyl diphosphate (R01658, EC 2.5.1.1). Catalysed by farnesyl diphosphate synthase: ispA (SAMEA4412678_0682).
(2) Geranyl diphosphate + Isopentenyl diphosphate <=> trans,trans-Farnesyl diphosphate. Geranyl diphosphate + Isopentenyl diphosphate <=> Diphosphate + trans,trans-Farnesyl diphosphate (R02003, EC 2.5.1.10). Catalysed by farnesyl diphosphate synthase: ispA.
(3) trans,trans-Farnesyl diphosphate + Isopentenyl diphosphate <=> Geranylgeranyl diphosphate. Reaction R02061. No gene is listed for this step.

## Further reactions
  Geranylgeranyl diphosphate <=> Prephytoene diphosphate. 2 Geranylgeranyl diphosphate <=> Diphosphate + Prephytoene diphosphate (R02065, EC 2.5.1.32). Catalysed by 15-cis-phytoene synthase: crtM_2 (SAMEA4412678_1365).
  Prephytoene diphosphate <=> 15-cis-Phytoene. Prephytoene diphosphate <=> Diphosphate + 15-cis-Phytoene (R04218, EC 2.5.1.32). Catalysed by 15-cis-phytoene synthase: crtM_2.
  trans-Anhydromevalonate 5-phosphate <=> Isopentenyl phosphate. trans-Anhydromevalonate 5-phosphate <=> Isopentenyl phosphate + CO2 (R12895, EC 4.1.1.126). Catalysed by flavin prenyltransferase: bsdB_1, bsdB_2.
  2-Phosphoglycolate <=> Glycolate. 2-Phosphoglycolate + H2O <=> Glycolate + Orthophosphate (R01334, EC 3.1.3.18). Catalysed by phosphoglycolate phosphatase: ppaX (SAMEA4412678_1417), gph_2 (SAMEA4412678_1597).
  Glycine <=> L-Serine. 5,10-Methylenetetrahydrofolate + Glycine + H2O <=> Tetrahydrofolate + L-Serine (R00945, EC 2.1.2.1). Catalysed by glycine hydroxymethyltransferase: glyA2 (SAMEA4412678_1842).
  Hydroxypyruvate <=> D-Glycerate. D-Glycerate + NAD+ <=> Hydroxypyruvate + NADH + H+ (R01388, EC 1.1.1.29). Catalysed by glycerate dehydrogenase: hprA (SAMEA4412678_0641).
  Glycine <=> Ammonia. Glycine + Tetrahydrofolate + NAD+ <=> 5,10-Methylenetetrahydrofolate + Ammonia + CO2 + NADH + H+ (R01221, EC 1.4.1.27). Catalysed by glycine cleavage system P protein (glycine dehydrogenase): gcvP (SAMEA4412678_1595); dihydrolipoyl dehydrogenase: lpdA (SAMEA4412678_0913), lpd (SAMEA4412678_0980), pdhD (SAMEA4412678_1047); glycine cleavage system T protein (aminomethyltransferase): gcvT (SAMEA4412678_0695); glycine cleavage system H protein: gcvH (SAMEA4412678_0694).
  1,4-Dihydroxy-2-naphthoate + all-trans-Polyprenyl diphosphate <=> Demethylmenaquinol. all-trans-Polyprenyl diphosphate + 1,4-Dihydroxy-2-naphthoate <=> Demethylmenaquinol + Diphosphate + CO2 (R10757, EC 2.5.1.74). Catalysed by 1,4-dihydroxy-2-naphthoate polyprenyltransferase: menA (SAMEA4412678_0158).
  Demethylmenaquinol <=> Menaquinol. Demethylmenaquinol + S-Adenosyl-L-methionine <=> Menaquinol + S-Adenosyl-L-homocysteine (R09736, EC 2.1.1.163). Catalysed by demethylmenaquinone methyltransferase / 2-methoxy-6-polyprenyl-1,4-benzoquinol methylase: ubiE_1.
  D-Mannose 6-phosphate <=> D-Mannose 1-phosphate (R01818, EC 5.4.2.8). Catalysed by phosphomannomutase / phosphoglucomutase: algC (SAMEA4412678_0080).
  Anthraniloyl-CoA <=> 2-Methylquinolin-4-ol. Anthraniloyl-CoA + 2 Malonyl-CoA <=> 2-Methylquinolin-4-ol + 3 CO2 + 3 CoA (R12049, EC 2.3.1.-). Catalysed by acyl carrier protein: acpP (SAMEA4412678_0591), acpM (SAMEA4412678_1054), SAMEA4412678_1055.
  Indoleglycerol phosphate <=> Indole. Indoleglycerol phosphate <=> Indole + D-Glyceraldehyde 3-phosphate (R02340, EC 4.2.1.20). Catalysed by tryptophan synthase alpha chain: trpA; tryptophan synthase beta chain: trpB_1, trpB_2.
  L-Methionine <=> S-Adenosyl-L-methionine. Orthophosphate + Diphosphate + S-Adenosyl-L-methionine <=> ATP + L-Methionine + H2O (R00177, EC 2.5.1.6). Catalysed by S-adenosylmethionine synthetase: metK (SAMEA4412678_0584).
  (S)-Malate <=> Oxaloacetate. (S)-Malate + NAD+ <=> Oxaloacetate + NADH + H+ (R00342, EC 1.1.1.37). Catalysed by malate dehydrogenase: mdh (SAMEA4412678_2119).
